One subsystem of EMBL GEMs Rhodomicrobium sp R RK 3, a genome-scale metabolic model of Rhodomicrobium sp R RK 3: 127 reactions and 123 genes.
The model file names no subsystems; reactions are grouped by the subsystem or pathway that their identifiers have in BiGG, VMH, KEGG or MetaCyc, so a group may be only a fragment of its pathway.

reaction | equation | compartment | EC | gene rule | PMID
2-Acyl-sn-glycero-3-phosphoethanolamine (n-C12:0) transporter via facilitated diffusion (periplasm) | 2-Acyl-sn-glycero-3-phosphoethanolamine (n-C12:0) [periplasm] -> 2-Acyl-sn-glycero-3-phosphoethanolamine (n-C12:0) [cytosol] | several | - | - | -
2-Acyl-sn-glycero-3-phosphoethanolamine (n-C14:1) transporter via facilitated diffusion (periplasm) | 2-Acyl-sn-glycero-3-phosphoethanolamine (n-C14:1) [periplasm] -> 2-Acyl-sn-glycero-3-phosphoethanolamine (n-C14:1) [cytosol] | several | - | - | -
2-Acyl-sn-glycero-3-phosphoethanolamine (n-C16:0) transporter via facilitated diffusion (periplasm) | 2-Acyl-sn-glycero-3-phosphoethanolamine (n-C16:0) [periplasm] -> 2-Acyl-sn-glycero-3-phosphoethanolamine (n-C16:0) [cytosol] | several | - | - | -
2-Acyl-sn-glycero-3-phosphoethanolamine (n-C16:1) transporter via facilitated diffusion (periplasm) | 2-Acyl-sn-glycero-3-phosphoethanolamine (n-C16:1) [periplasm] -> 2-Acyl-sn-glycero-3-phosphoethanolamine (n-C16:1) [cytosol] | several | - | - | -
2-Acyl-sn-glycero-3-phosphoethanolamine (n-C18:0) transporter via facilitated diffusion (periplasm) | 2-Acyl-sn-glycero-3-phosphoethanolamine (n-C18:0) [periplasm] -> 2-Acyl-sn-glycero-3-phosphoethanolamine (n-C18:0) [cytosol] | several | - | - | -
2DHGLCNkt tpp | H+ [periplasm] + 2-Dehydro-D-gluconate [periplasm] -> H+ [cytosol] + 2-Dehydro-D-gluconate [cytosol] | several | - | - | -
D Glycerate 2 phosphate phosphate antiporter periplasm | Phosphate [cytosol] + D-Glycerate 2-phosphate [periplasm] -> D-Glycerate 2-phosphate [cytosol] + Phosphate [periplasm] | several | - | - | -
3 Phospho D glycerate phosphate antiporter periplasm | Phosphate [cytosol] + 3-Phospho-D-glycerate [periplasm] -> 3-Phospho-D-glycerate [cytosol] + Phosphate [periplasm] | several | - | - | -
4 hydroxyphenylacetate transport in via proton symport periplasm | H+ [periplasm] + 4-Hydroxyphenylacetate [periplasm] -> H+ [cytosol] + 4-Hydroxyphenylacetate [cytosol] | several | - | WP_088344172.1 or WP_088347338.1 | -
4-hydroxy-L-threonine transport | H+ [periplasm] + 4-Hydroxy-L-threonine [periplasm] <-> 4-Hydroxy-L-threonine [cytosol] + H+ [cytosol] | several | - | - | -
Cisaconitate transport periplasm | Cis-Aconitate [periplasm] -> Cis-Aconitate [cytosol] | several | - | - | -
Acetate reversible transport via proton symport (periplasm) | Acetate [periplasm] + H+ [periplasm] <-> Acetate [cytosol] + H+ [cytosol] | several | - | WP_088347517.1 | -
Na+/Acetate symport (periplasm) | Acetate [periplasm] + Sodium [periplasm] <-> Acetate [cytosol] + Sodium [cytosol] | several | - | WP_088347517.1 | -
2-oxoglutarate reversible transport via symport (periplasm) | 2-Oxoglutarate [periplasm] + H+ [periplasm] <-> 2-Oxoglutarate [cytosol] + H+ [cytosol] | several | - | WP_088344462.1 | -
D-alanyl-D-alanine (DalaDala) transport via ABC system (periplasm) | ATP [cytosol] + H2O [cytosol] + D-Alanyl-D-alanine [periplasm] -> ADP [cytosol] + D-Alanyl-D-alanine [cytosol] + H+ [cytosol] + Phosphate [cytosol] | several | - | (WP_088344190.1 and WP_088344192.1 and WP_088344194.1 and WP_088344196.1 and WP_088344198.1) or (WP_088344629.1 and WP_088344631.1 and WP_088344633.1 and WP_088345235.1 and WP_088348797.1) or (WP_088344629.1 and WP_088344631.1 and WP_088344633.1 and WP_088348620.1 and WP_088348797.1) | -
L-arabinose transport via proton symport (periplasm) | L-Arabinose [periplasm] + H+ [periplasm] <-> L-Arabinose [cytosol] + H+ [cytosol] | several | - | WP_088343797.1 | -
L-arginine transport via ABC system (periplasm) | ATP [cytosol] + H2O [cytosol] + L-Arginine [periplasm] -> ADP [cytosol] + L-Arginine [cytosol] + H+ [cytosol] + Phosphate [cytosol] | several | 3.6.3.21 | (WP_088343346.1 and WP_088343383.1) or (WP_088345225.1 and WP_088345227.1 and WP_088345229.1 and WP_088345231.1) | -
Arsenite transporter via sodium antiport (periplasm) | Arsenite [cytosol] + Sodium [periplasm] -> Sodium [cytosol] + Arsenite [periplasm] | several | - | WP_088343267.1 | -
L-aspartate transport via ABC system (periplasm) | ATP [cytosol] + H2O [cytosol] + L-Aspartate [periplasm] -> ADP [cytosol] + L-Aspartate [cytosol] + H+ [cytosol] + Phosphate [cytosol] | several | 3.6.3.21 | (WP_088345225.1 and WP_088345227.1 and WP_088345229.1 and WP_088345231.1) or (WP_088345237.1 and WP_088345239.1 and WP_088345241.1 and WP_088345304.1) | -
Butanesulfonate transport via ABC system (periplasm) | ATP [cytosol] + H2O [cytosol] + Butanesulfonate [periplasm] -> ADP [cytosol] + Butanesulfonate [cytosol] + H+ [cytosol] + Phosphate [cytosol] | several | - | WP_088345598.1 and WP_088345600.1 and WP_088345602.1 | -
Butyrate transport via proton symport, reversible (periplasm) | Butyrate (n-C4:0) [periplasm] + H+ [periplasm] <-> Butyrate (n-C4:0) [cytosol] + H+ [cytosol] | several | - | WP_088347517.1 | -
Butyrate transport via sodium symport (periplasm) | Butyrate (n-C4:0) [periplasm] + Sodium [periplasm] -> Butyrate (n-C4:0) [cytosol] + Sodium [cytosol] | several | - | WP_088347517.1 | -
L-Cysteinylglycine (Cys-Gly) transport via ABC system (periplasm) | ATP [cytosol] + H2O [cytosol] + Cys-Gly [periplasm] -> ADP [cytosol] + Cys-Gly [cytosol] + H+ [cytosol] + Phosphate [cytosol] | several | - | WP_088344190.1 and WP_088344192.1 and WP_088344194.1 and WP_088344196.1 and WP_088344198.1 | -
CO2 transporter via diffusion (periplasm) | CO2 [periplasm] <-> CO2 [cytosol] | several | - | none (spontaneous) | -
L-carnitine outward transport (H+ antiport) | L-Carnitine [periplasm] + H+ [periplasm] <-> L-Carnitine [cytosol] + H+ [cytosol] | several | - | WP_088348154.1 | -
Chromate transport via ABC system (periplasm) | ATP [cytosol] + H2O [cytosol] + Chromate [periplasm] -> ADP [cytosol] + H+ [cytosol] + Phosphate [cytosol] + Chromate [cytosol] | several | - | WP_088348240.1 and WP_088348243.1 and WP_088348244.1 and WP_088348245.1 | -
D-alanine transport in via proton symport (periplasm) | D-Alanine [periplasm] + H+ [periplasm] -> D-Alanine [cytosol] + H+ [cytosol] | several | - | - | -
D-arabinose transport via proton antiport (periplasm) | H+ [periplasm] + D Arabinose [cytosol] -> H+ [cytosol] + D Arabinose [periplasm] | several | - | WP_088345120.1 | -
Deoxy D ribose transport via proton symport periplasm | H+ [periplasm] + Deoxyribose [periplasm] <-> H+ [cytosol] + Deoxyribose [cytosol] | several | - | - | -
1-deoxy-d-xyluose transport | H+ [periplasm] + 1-deoxy-D-xylulose [periplasm] -> 1-deoxy-D-xylulose [cytosol] + H+ [cytosol] | several | - | - | -
Ethanesulfonate transport via ABC system (periplasm) | ATP [cytosol] + H2O [cytosol] + Ethanesulfonate [periplasm] -> ADP [cytosol] + Ethanesulfonate [cytosol] + H+ [cytosol] + Phosphate [cytosol] | several | - | (WP_088343071.1 and WP_088348226.1 and WP_088348227.1) or (WP_088345598.1 and WP_088345600.1 and WP_088345602.1) | -
Ethanol reversible transport via diffusion (periplasm) | Ethanol [periplasm] <-> Ethanol [cytosol] | several | - | none (spontaneous) | -
Iron (II) transport via ABC system (GTP) (periplasm) | GTP [cytosol] + H2O [cytosol] + Fe2+ [periplasm] -> Fe2+ [cytosol] + GDP [cytosol] + H+ [cytosol] + Phosphate [cytosol] | several | - | WP_088342636.1 | -
Iron (III) transport via ABC system (GTP) (periplasm) | GTP [cytosol] + H2O [cytosol] + Fe3+ [periplasm] -> Fe3+ [cytosol] + GDP [cytosol] + H+ [cytosol] + Phosphate [cytosol] | several | - | WP_088342636.1 | -
Formamide transport | Formamide [cytosol] <-> Formamide [periplasm] | several | - | - | -
Sn-glycerol-3-phosphoglycerol transport via ABC system (periplasm) | ATP [cytosol] + H2O [cytosol] + Glycerophosphoglycerol [periplasm] -> ADP [cytosol] + Glycerophosphoglycerol [cytosol] + H+ [cytosol] + Phosphate [cytosol] | several | - | - | -
L-galactonate transport via proton symport (periplasm) | L-Galactonate [periplasm] + H+ [periplasm] -> L-Galactonate [cytosol] + H+ [cytosol] | several | - | WP_088347338.1 | -
D-galactose transport in via proton symport (periplasm) | D-Galactose [periplasm] + H+ [periplasm] -> D-Galactose [cytosol] + H+ [cytosol] | several | - | WP_088343797.1 | -
D-glucose transport via ABC system (periplasm) | ATP [cytosol] + H2O [cytosol] + D-Glucose [periplasm] -> ADP [cytosol] + D-Glucose [cytosol] + H+ [cytosol] + Phosphate [cytosol] | several | 3.6.3.17 | WP_088347721.1 and WP_088347722.1 and WP_088347723.1 and WP_088347724.1 | -
D-glucose transport in via proton symport (periplasm) | D-Glucose [periplasm] + H+ [periplasm] -> D-Glucose [cytosol] + H+ [cytosol] | several | - | WP_088343797.1 | -
L-glutamate transport via ABC system (periplasm) | ATP [cytosol] + H2O [cytosol] + L-Glutamate [periplasm] -> ADP [cytosol] + L-Glutamate [cytosol] + H+ [cytosol] + Phosphate [cytosol] | several | 3.6.3.21 | (WP_088345225.1 and WP_088345227.1 and WP_088345229.1 and WP_088345231.1) or (WP_088345237.1 and WP_088345239.1 and WP_088345241.1 and WP_088345304.1) | -
L-glutamate transport via proton symport, reversible (periplasm) | L-Glutamate [periplasm] + H+ [periplasm] <-> L-Glutamate [cytosol] + H+ [cytosol] | several | - | WP_088346188.1 and WP_088348710.1 and WP_088348728.1 | -
Glycine betaine transport via ABC system (periplasm) | ATP [cytosol] + H2O [cytosol] + Glycine betaine [periplasm] -> ADP [cytosol] + Glycine betaine [cytosol] + H+ [cytosol] + Phosphate [cytosol] | several | - | WP_088346770.1 and WP_088346772.1 and WP_088346774.1 | -
Glycine betaine transport via proton symport (periplasm) | Glycine betaine [periplasm] + H+ [periplasm] -> Glycine betaine [cytosol] + H+ [cytosol] | several | - | WP_088348154.1 | -
Glycolate transport via proton symport, reversible (periplasm) | Glycolate [periplasm] + H+ [periplasm] <-> Glycolate [cytosol] + H+ [cytosol] | several | - | WP_088344392.1 | -
Glycerol transport via channel (periplasm) | Glycerol [cytosol] <-> Glycerol [periplasm] | several | - | none (spontaneous) | -
L-gulonate transport | H+ [periplasm] + L-gulonate [periplasm] <-> H+ [cytosol] + L-gulonate [cytosol] | several | - | - | -
H2O transport via diffusion (periplasm) | H2O [periplasm] <-> H2O [cytosol] | several | - | WP_088343026.1 (can also be spontaneous) | -
Hexanoate transport via proton symport, reversible (periplasm) | H+ [periplasm] + Hexanoate (n-C6:0) [periplasm] <-> H+ [cytosol] + Hexanoate (n-C6:0) [cytosol] | several | - | - | -
L-histidine transport via ABC system (periplasm) | ATP [cytosol] + H2O [cytosol] + L-Histidine [periplasm] -> ADP [cytosol] + H+ [cytosol] + L-Histidine [cytosol] + Phosphate [cytosol] | several | 3.6.3.21 | (WP_088343346.1 and WP_088343383.1) or (WP_088345225.1 and WP_088345227.1 and WP_088345229.1 and WP_088345231.1) | -
H+/K+ gastric/non-gastric P-ATPase and ABC ATPase (periplasm) | ATP [cytosol] + H2O [cytosol] + Potassium [periplasm] -> ADP [cytosol] + Potassium [cytosol] + Phosphate [cytosol] + H+ [periplasm] | several | 3.6.3.12 | WP_088345730.1 and WP_088345732.1 and WP_088345734.1 | -
ICITt kt | H+ [periplasm] + Isocitrate [periplasm] <-> H+ [cytosol] + Isocitrate [cytosol] | several | - | - | -
L-isoleucine transport via ABC system (periplasm) | ATP [cytosol] + H2O [cytosol] + L-Isoleucine [periplasm] -> ADP [cytosol] + H+ [cytosol] + L-Isoleucine [cytosol] + Phosphate [cytosol] | several | - | (WP_088345225.1 and WP_088345227.1 and WP_088345229.1 and WP_088345231.1) or (WP_088342604.1 and WP_088343365.1 and WP_088343367.1 and WP_088348190.1 and WP_088348192.1) or (WP_088342754.1 and WP_088342755.1 and WP_088342756.1 and WP_088342757.1 and WP_088348189.1) or (WP_088342754.1 and WP_088342756.1 and WP_088342757.1 and WP_088344273.1 and WP_088347951.1) | -
Indole transport via proton symport, irreversible (periplasm) | H+ [cytosol] + Indole [cytosol] -> H+ [periplasm] + Indole [periplasm] | several | - | WP_088343303.1 or WP_088347074.1 or (WP_088347074.1 and WP_088347075.1) or (WP_088343196.1 and WP_088347074.1 and WP_088347075.1) | -
Isethionate transport via ABC system (periplasm) | ATP [cytosol] + H2O [cytosol] + Isethionic acid [periplasm] -> ADP [cytosol] + H+ [cytosol] + Isethionic acid [cytosol] + Phosphate [cytosol] | several | - | (WP_088343071.1 and WP_088348226.1 and WP_088348227.1) or (WP_088345598.1 and WP_088345600.1 and WP_088345602.1) | -
KDO(2)-lipid IV A transport via ABC system (periplasm) | ATP [cytosol] + H2O [cytosol] + KDO(2)-lipid IV(A) [cytosol] -> ADP [cytosol] + H+ [cytosol] + Phosphate [cytosol] + KDO(2)-lipid IV(A) [periplasm] | several | - | WP_088345782.1 or WP_088347855.1 | -
L-leucine transport via ABC system (periplasm) | ATP [cytosol] + H2O [cytosol] + L-Leucine [periplasm] -> ADP [cytosol] + H+ [cytosol] + L-Leucine [cytosol] + Phosphate [cytosol] | several | - | (WP_088342754.1 and WP_088342755.1 and WP_088342756.1 and WP_088342757.1) or (WP_088345225.1 and WP_088345227.1 and WP_088345229.1 and WP_088345231.1) or (WP_088342604.1 and WP_088343365.1 and WP_088343367.1 and WP_088348190.1 and WP_088348192.1) or (WP_088342754.1 and WP_088342755.1 and WP_088342756.1 and WP_088342757.1 and WP_088343394.1) or (WP_088342754.1 and WP_088342755.1 and WP_088342756.1 and WP_088342757.1 and WP_088348189.1) or (WP_088342754.1 and WP_088342756.1 and WP_088342757.1 and WP_088344273.1 and WP_088347951.1) | -
Melibiose transport in via symport (periplasm) | H+ [periplasm] + Melibiose [periplasm] -> H+ [cytosol] + Melibiose [cytosol] | several | - | - | -
Methanol reversible transport via diffusion (periplasm) | Methanol [periplasm] <-> Methanol [cytosol] | several | - | none (spontaneous) | -
L-methionine transport via ABC system (periplasm) | ATP [cytosol] + H2O [cytosol] + L-Methionine [periplasm] -> ADP [cytosol] + H+ [cytosol] + L-Methionine [cytosol] + Phosphate [cytosol] | several | - | (WP_088344585.1 and WP_088344587.1) or (WP_088344585.1 and WP_088344587.1 and WP_088344589.1) or (WP_088345225.1 and WP_088345227.1 and WP_088345229.1 and WP_088345231.1) | -
Methanesulfonate transport via ABC system (periplasm) | ATP [cytosol] + H2O [cytosol] + Methanesulfonate [periplasm] -> ADP [cytosol] + H+ [cytosol] + Methanesulfonate [cytosol] + Phosphate [cytosol] | several | - | (WP_088343071.1 and WP_088348226.1 and WP_088348227.1) or (WP_088345598.1 and WP_088345600.1 and WP_088345602.1) | -
Nitrate transport via ABC system (periplasm) | ATP [cytosol] + H2O [cytosol] + Nitrate [periplasm] -> ADP [cytosol] + H+ [cytosol] + Nitrate [cytosol] + Phosphate [cytosol] | several | 3.6.3.26 | WP_088347696.1 and WP_088347697.1 | -
Nitrate transport in via proton symport (periplasm) | H+ [periplasm] + Nitrate [periplasm] -> H+ [cytosol] + Nitrate [cytosol] | several | - | WP_088343808.1 | -
Oxaloacetate transport via proton symport 2 H  periplasm | 2 H+ [periplasm] + Oxaloacetate [periplasm] -> 2 H+ [cytosol] + Oxaloacetate [cytosol] | several | - | WP_088344545.1 | -
Phosphatidate transport via ABC system (n-C12:0, periplasm) | ATP [cytosol] + H2O [cytosol] + 1,2-didodecanoyl-sn-glycerol 3-phosphate [cytosol] -> ADP [cytosol] + H+ [cytosol] + Phosphate [cytosol] + 1,2-didodecanoyl-sn-glycerol 3-phosphate [periplasm] | several | - | WP_088345782.1 or WP_088347855.1 | -
Phosphatidate transport via ABC system (n-C14:0, periplasm) | ATP [cytosol] + H2O [cytosol] + 1,2-ditetradecanoyl-sn-glycerol 3-phosphate [cytosol] -> ADP [cytosol] + H+ [cytosol] + Phosphate [cytosol] + 1,2-ditetradecanoyl-sn-glycerol 3-phosphate [periplasm] | several | - | WP_088345782.1 or WP_088347855.1 | -
Phosphatidate transport via ABC system (n-C14:1, periplasm) | ATP [cytosol] + H2O [cytosol] + 1,2-ditetradec-7-enoyl-sn-glycerol 3-phosphate [cytosol] -> ADP [cytosol] + H+ [cytosol] + Phosphate [cytosol] + 1,2-ditetradec-7-enoyl-sn-glycerol 3-phosphate [periplasm] | several | - | WP_088345782.1 or WP_088347855.1 | -
Phosphatidate transport via ABC system (n-C16:0, periplasm) | ATP [cytosol] + H2O [cytosol] + 1,2-dihexadecanoyl-sn-glycerol 3-phosphate [cytosol] -> ADP [cytosol] + H+ [cytosol] + Phosphate [cytosol] + 1,2-dihexadecanoyl-sn-glycerol 3-phosphate [periplasm] | several | - | WP_088345782.1 or WP_088347855.1 | -
Phosphatidate transport via ABC system (n-C16:1, periplasm) | ATP [cytosol] + H2O [cytosol] + 1,2-dihexadec-9-enoyl-sn-glycerol 3-phosphate [cytosol] -> ADP [cytosol] + H+ [cytosol] + Phosphate [cytosol] + 1,2-dihexadec-9-enoyl-sn-glycerol 3-phosphate [periplasm] | several | - | WP_088345782.1 or WP_088347855.1 | -
Phosphatidate transport via ABC system (n-C18:0, periplasm) | ATP [cytosol] + H2O [cytosol] + 1,2-dioctadecanoyl-sn-glycerol 3-phosphate [cytosol] -> ADP [cytosol] + H+ [cytosol] + Phosphate [cytosol] + 1,2-dioctadecanoyl-sn-glycerol 3-phosphate [periplasm] | several | - | WP_088345782.1 or WP_088347855.1 | -
Phosphatidate transport via ABC system (n-C18:1, periplasm) | ATP [cytosol] + H2O [cytosol] + 1,2-dioctadec-11-enoyl-sn-glycerol 3-phosphate [cytosol] -> ADP [cytosol] + H+ [cytosol] + Phosphate [cytosol] + 1,2-dioctadec-11-enoyl-sn-glycerol 3-phosphate [periplasm] | several | - | WP_088345782.1 or WP_088347855.1 | -
Phenylacetic acid transport via sodium symport MSF | Sodium [periplasm] + Phenylacetic acid [periplasm] <-> Sodium [cytosol] + Phenylacetic acid [cytosol] | several | - | - | -
Phosphatidylethanolamine transport via ABC system (n-C12:0, periplasm) | ATP [cytosol] + H2O [cytosol] + Phosphatidylethanolamine (didodecanoyl, n-C12:0) [cytosol] -> ADP [cytosol] + H+ [cytosol] + Phosphate [cytosol] + Phosphatidylethanolamine (didodecanoyl, n-C12:0) [periplasm] | several | - | WP_088342951.1 or WP_088345782.1 or WP_088347855.1 | -
Phosphatidylethanolamine transport via ABC system (n-C14:0, periplasm) | ATP [cytosol] + H2O [cytosol] + Phosphatidylethanolamine (ditetradecanoyl, n-C14:0) [cytosol] -> ADP [cytosol] + H+ [cytosol] + Phosphate [cytosol] + Phosphatidylethanolamine (ditetradecanoyl, n-C14:0) [periplasm] | several | - | WP_088345782.1 or WP_088347855.1 | -
Phosphatidylethanolamine transport via ABC system (n-C14:1, periplasm) | ATP [cytosol] + H2O [cytosol] + Phosphatidylethanolamine (ditetradec-7-enoyl, n-C14:1) [cytosol] -> ADP [cytosol] + H+ [cytosol] + Phosphate [cytosol] + Phosphatidylethanolamine (ditetradec-7-enoyl, n-C14:1) [periplasm] | several | - | WP_088345782.1 or WP_088347855.1 | -
Phosphatidylethanolamine transport via ABC system (n-C16:0, periplasm) | ATP [cytosol] + H2O [cytosol] + Phosphatidylethanolamine (dihexadecanoyl, n-C16:0) [cytosol] -> ADP [cytosol] + H+ [cytosol] + Phosphate [cytosol] + Phosphatidylethanolamine (dihexadecanoyl, n-C16:0) [periplasm] | several | - | WP_088342951.1 or WP_088345782.1 or WP_088347855.1 | -
Phosphatidylethanolamine transport via ABC system (n-C16:1, periplasm) | ATP [cytosol] + H2O [cytosol] + Phosphatidylethanolamine (dihexadec-9enoyl, n-C16:1) [cytosol] -> ADP [cytosol] + H+ [cytosol] + Phosphate [cytosol] + Phosphatidylethanolamine (dihexadec-9enoyl, n-C16:1) [periplasm] | several | - | WP_088342951.1 or WP_088345782.1 or WP_088347855.1 | -
Phosphatidylethanolamine transport via ABC system (n-C18:0, periplasm) | ATP [cytosol] + H2O [cytosol] + Phosphatidylethanolamine (dioctadecanoyl, n-C18:0) [cytosol] -> ADP [cytosol] + H+ [cytosol] + Phosphate [cytosol] + Phosphatidylethanolamine (dioctadecanoyl, n-C18:0) [periplasm] | several | - | WP_088342951.1 or WP_088345782.1 or WP_088347855.1 | -
Phosphatidylethanolamine transport via ABC system (n-C18:1, periplasm) | ATP [cytosol] + H2O [cytosol] + Phosphatidylethanolamine (dioctadec-11-enoyl, n-C18:1) [cytosol] -> ADP [cytosol] + H+ [cytosol] + Phosphate [cytosol] + Phosphatidylethanolamine (dioctadec-11-enoyl, n-C18:1) [periplasm] | several | - | WP_088342951.1 or WP_088345782.1 or WP_088347855.1 | -
Phosphatidylglycerol transport via ABC system (n-C12:0, periplasm) | ATP [cytosol] + H2O [cytosol] + Phosphatidylglycerol (didodecanoyl, n-C12:0) [cytosol] -> ADP [cytosol] + H+ [cytosol] + Phosphate [cytosol] + Phosphatidylglycerol (didodecanoyl, n-C12:0) [periplasm] | several | - | WP_088345782.1 or WP_088347855.1 | -
Phosphatidylglycerol transport via ABC system (n-C14:0, periplasm) | ATP [cytosol] + H2O [cytosol] + Phosphatidylglycerol (ditetradecanoyl, n-C14:0) [cytosol] -> ADP [cytosol] + H+ [cytosol] + Phosphate [cytosol] + Phosphatidylglycerol (ditetradecanoyl, n-C14:0) [periplasm] | several | - | WP_088345782.1 or WP_088347855.1 | -
Phosphatidylglycerol transport via ABC system (n-C14:1, periplasm) | ATP [cytosol] + H2O [cytosol] + Phosphatidylglycerol (ditetradec-7-enoyl, n-C14:1) [cytosol] -> ADP [cytosol] + H+ [cytosol] + Phosphate [cytosol] + Phosphatidylglycerol (ditetradec-7-enoyl, n-C14:1) [periplasm] | several | - | WP_088345782.1 or WP_088347855.1 | -
Phosphatidylglycerol transport via ABC system (n-C16:0, periplasm) | ATP [cytosol] + H2O [cytosol] + Phosphatidylglycerol (dihexadecanoyl, n-C16:0) [cytosol] -> ADP [cytosol] + H+ [cytosol] + Phosphate [cytosol] + Phosphatidylglycerol (dihexadecanoyl, n-C16:0) [periplasm] | several | - | WP_088345782.1 or WP_088347855.1 | -
Phosphatidylglycerol transport via ABC system (n-C16:1, periplasm) | ATP [cytosol] + H2O [cytosol] + Phosphatidylglycerol (dihexadec-9-enoyl, n-C16:1) [cytosol] -> ADP [cytosol] + H+ [cytosol] + Phosphate [cytosol] + Phosphatidylglycerol (dihexadec-9-enoyl, n-C16:1) [periplasm] | several | - | WP_088345782.1 or WP_088347855.1 | -
Phosphatidylglycerol transport via ABC system (n-C18:0, periplasm) | ATP [cytosol] + H2O [cytosol] + Phosphatidylglycerol (dioctadecanoyl, n-C18:0) [cytosol] -> ADP [cytosol] + H+ [cytosol] + Phosphate [cytosol] + Phosphatidylglycerol (dioctadecanoyl, n-C18:0) [periplasm] | several | - | WP_088345782.1 or WP_088347855.1 | -
Phosphatidylglycerol transport via ABC system (n-C18:1, periplasm) | ATP [cytosol] + H2O [cytosol] + Phosphatidylglycerol (dioctadec-11-enoyl, n-C18:1) [cytosol] -> ADP [cytosol] + H+ [cytosol] + Phosphate [cytosol] + Phosphatidylglycerol (dioctadec-11-enoyl, n-C18:1) [periplasm] | several | - | WP_088345782.1 or WP_088347855.1 | -
Phosphatidylglycerophosphate transport via ABC system (n-C12:0, periplasm) | ATP [cytosol] + H2O [cytosol] + Phosphatidylglycerophosphate (didodecanoyl, n-C12:0) [cytosol] -> ADP [cytosol] + H+ [cytosol] + Phosphate [cytosol] + Phosphatidylglycerophosphate (didodecanoyl, n-C12:0) [periplasm] | several | - | WP_088342951.1 or WP_088345782.1 or WP_088347855.1 | -
Phosphatidylglycerophosphate transport via ABC system (n-C14:0, periplasm) | ATP [cytosol] + H2O [cytosol] + Phosphatidylglycerophosphate (ditetradecanoyl, n-C14:0) [cytosol] -> ADP [cytosol] + H+ [cytosol] + Phosphate [cytosol] + Phosphatidylglycerophosphate (ditetradecanoyl, n-C14:0) [periplasm] | several | - | WP_088345782.1 or WP_088347855.1 | -
Phosphatidylglycerophosphate transport via ABC system (n-C14:1, periplasm) | ATP [cytosol] + H2O [cytosol] + Phosphatidylglycerophosphate (ditetradec-7-enoyl, n-C14:1) [cytosol] -> ADP [cytosol] + H+ [cytosol] + Phosphate [cytosol] + Phosphatidylglycerophosphate (ditetradec-7-enoyl, n-C14:1) [periplasm] | several | - | WP_088345782.1 or WP_088347855.1 | -
Phosphatidylglycerophosphate transport via ABC system (n-C16:0, periplasm) | ATP [cytosol] + H2O [cytosol] + Phosphatidylglycerophosphate (dihexadecanoyl, n-C16:0) [cytosol] -> ADP [cytosol] + H+ [cytosol] + Phosphate [cytosol] + Phosphatidylglycerophosphate (dihexadecanoyl, n-C16:0) [periplasm] | several | - | WP_088342951.1 or WP_088345782.1 or WP_088347855.1 | -
Phosphatidylglycerophosphate transport via ABC system (n-C16:1, periplasm) | ATP [cytosol] + H2O [cytosol] + Phosphatidylglycerophosphate (dihexadec-9-enoyl, n-C16:1) [cytosol] -> ADP [cytosol] + H+ [cytosol] + Phosphate [cytosol] + Phosphatidylglycerophosphate (dihexadec-9-enoyl, n-C16:1) [periplasm] | several | - | WP_088342951.1 or WP_088345782.1 or WP_088347855.1 | -
Phosphatidylglycerophosphate transport via ABC system (n-C18:0, periplasm) | ATP [cytosol] + H2O [cytosol] + Phosphatidylglycerophosphate (dioctadecanoyl, n-C18:0) [cytosol] -> ADP [cytosol] + H+ [cytosol] + Phosphate [cytosol] + Phosphatidylglycerophosphate (dioctadecanoyl, n-C18:0) [periplasm] | several | - | WP_088342951.1 or WP_088345782.1 or WP_088347855.1 | -
Phosphatidylglycerophosphate transport via ABC system (n-C18:1, periplasm) | ATP [cytosol] + H2O [cytosol] + Phosphatidylglycerophosphate (dioctadec-11-enoyl, n-C18:1) [cytosol] -> ADP [cytosol] + H+ [cytosol] + Phosphate [cytosol] + Phosphatidylglycerophosphate (dioctadec-11-enoyl, n-C18:1) [periplasm] | several | - | WP_088342951.1 or WP_088345782.1 or WP_088347855.1 | -
Inorganic diphosphatase (one proton translocation) (periplasm) | H2O [cytosol] + Diphosphate [cytosol] -> 2 Phosphate [cytosol] + H+ [periplasm] | several | 3.6.1.1 | WP_088346170.1 | -
H+/Propionate symporter (periplasm) | H+ [periplasm] + Propionate (n-C3:0) [periplasm] -> H+ [cytosol] + Propionate (n-C3:0) [cytosol] | several | - | WP_088347517.1 | -
Na+/Propionate symporter (periplasm) | Sodium [periplasm] + Propionate (n-C3:0) [periplasm] -> Sodium [cytosol] + Propionate (n-C3:0) [cytosol] | several | - | WP_088347517.1 | -
L-proline transport via ABC system (periplasm) | ATP [cytosol] + H2O [cytosol] + L-Proline [periplasm] -> ADP [cytosol] + H+ [cytosol] + Phosphate [cytosol] + L-Proline [cytosol] | several | - | (WP_088346770.1 and WP_088346772.1 and WP_088346774.1) or (WP_088345225.1 and WP_088345227.1 and WP_088345229.1 and WP_088345231.1) | -
L-proline reversible transport via proton symport (periplasm) | H+ [periplasm] + L-Proline [periplasm] <-> H+ [cytosol] + L-Proline [cytosol] | several | - | WP_088348154.1 | -
L-Prolinylglycine (Pro-Gly) transport via ABC system (periplasm) | ATP [cytosol] + H2O [cytosol] + L-Prolinylglycine [periplasm] -> ADP [cytosol] + H+ [cytosol] + Phosphate [cytosol] + L-Prolinylglycine [cytosol] | several | - | WP_088344190.1 and WP_088344192.1 and WP_088344194.1 and WP_088344196.1 and WP_088344198.1 | -
Putrescine transport via ABC system (periplasm) | ATP [cytosol] + H2O [cytosol] + Putrescine [periplasm] -> ADP [cytosol] + H+ [cytosol] + Phosphate [cytosol] + Putrescine [cytosol] | several | 3.6.3.31 | WP_088347029.1 or (WP_088344160.1 and WP_088344162.1 and WP_088344166.1 and WP_088348812.1) or (WP_088344160.1 and WP_088344162.1 and WP_088348378.1 and WP_088348379.1) or (WP_088344160.1 and WP_088344162.1 and WP_088348379.1 and WP_088348812.1) or (WP_088344160.1 and WP_088344162.1 and WP_088348778.1 and WP_088348812.1) or (WP_088344162.1 and WP_088348247.1 and WP_088348378.1 and WP_088348379.1) or (WP_088346819.1 and WP_088346820.1 and WP_088346821.1 and WP_088346863.1) | -
Pyruvate reversible transport via proton symport (periplasm) | H+ [periplasm] + Pyruvate [periplasm] <-> H+ [cytosol] + Pyruvate [cytosol] | several | - | WP_088347517.1 | -
Pyruvate transport via sodium symport | Sodium [periplasm] + Pyruvate [periplasm] -> Sodium [cytosol] + Pyruvate [cytosol] | several | - | WP_088347517.1 | -
D-ribose transport via ABC system (periplasm) | ATP [cytosol] + H2O [cytosol] + D-Ribose [periplasm] -> ADP [cytosol] + H+ [cytosol] + Phosphate [cytosol] + D-Ribose [cytosol] | several | 3.6.3.17 | WP_088342648.1 | -
Salmochelin S4 transport via ABC system periplasm | ATP [cytosol] + H2O [cytosol] + Salmochelin-S4 [cytosol] -> ADP [cytosol] + H+ [cytosol] + Phosphate [cytosol] + Salmochelin-S4 [periplasm] | several | - | WP_088348810.1 | -
Shikimate transport in via proton symport (periplasm) | H+ [periplasm] + Shikimate [periplasm] -> H+ [cytosol] + Shikimate [cytosol] | several | - | WP_088348154.1 | -
Sulfite transport via ABC system (periplasm) | ATP [cytosol] + H2O [cytosol] + Sulfite [periplasm] -> ADP [cytosol] + H+ [cytosol] + Phosphate [cytosol] + Sulfite [cytosol] | several | - | WP_088348240.1 and WP_088348243.1 and WP_088348244.1 and WP_088348245.1 | -
Sulfoacetate transport via ABC system (periplasm) | ATP [cytosol] + H2O [cytosol] + Sulfoacetate [periplasm] -> ADP [cytosol] + H+ [cytosol] + Phosphate [cytosol] + Sulfoacetate [cytosol] | several | - | - | -
D Tartrate facilitated transport periplasm | D-tartrate [periplasm] <-> D-tartrate [cytosol] | several | - | - | -
Taurine transport via ABC system (periplasm) | ATP [cytosol] + H2O [cytosol] + Taurine [periplasm] -> ADP [cytosol] + H+ [cytosol] + Phosphate [cytosol] + Taurine [cytosol] | several | 3.6.3.36 | (WP_088343071.1 and WP_088348226.1 and WP_088348227.1) or (WP_088345598.1 and WP_088345600.1 and WP_088345602.1) | -
L-tyrosine reversible transport via proton symport (periplasm) | H+ [periplasm] + L-Tyrosine [periplasm] <-> H+ [cytosol] + L-Tyrosine [cytosol] | several | - | WP_088346591.1 | -
UHBZ1t LPAREN pp RPAREN | H+ [periplasm] + 4-Hydroxybenzoate [periplasm] <-> 4-Hydroxybenzoate [cytosol] + H+ [cytosol] | several | - | - | -
L-valine transport via ABC system (periplasm) | ATP [cytosol] + H2O [cytosol] + L-Valine [periplasm] -> ADP [cytosol] + H+ [cytosol] + Phosphate [cytosol] + L-Valine [cytosol] | several | - | (WP_088345225.1 and WP_088345227.1 and WP_088345229.1 and WP_088345231.1) or (WP_088342604.1 and WP_088343365.1 and WP_088343367.1 and WP_088348190.1 and WP_088348192.1) or (WP_088342754.1 and WP_088342755.1 and WP_088342756.1 and WP_088342757.1 and WP_088348189.1) or (WP_088342754.1 and WP_088342756.1 and WP_088342757.1 and WP_088344273.1 and WP_088347951.1) | -
D-xylose transport via ABC system (periplasm) | ATP [cytosol] + H2O [cytosol] + D-Xylose [periplasm] -> ADP [cytosol] + H+ [cytosol] + Phosphate [cytosol] + D-Xylose [cytosol] | several | - | WP_088347262.1 and WP_088347386.1 and WP_088347387.1 | -
Arsenate reversible transport via symport (periplasm) | H+ [periplasm] + Arsenate [periplasm] <-> Arsenate [cytosol] + H+ [cytosol] | several | - | - | -
Arsenate transporter via sodium antiport (periplasm) | Arsenate [cytosol] + Sodium [periplasm] -> Sodium [cytosol] + Arsenate [periplasm] | several | - | WP_088343267.1 | -
D-carnitine outward transport (H+ antiport) | D-Carnitine [periplasm] + H+ [periplasm] <-> D-Carnitine [cytosol] + H+ [cytosol] | several | - | WP_088348154.1 | -
L-carnitine/D-carnitine antiporter (periplasm) | D-Carnitine [cytosol] + L-Carnitine [periplasm] -> L-Carnitine [cytosol] + D-Carnitine [periplasm] | several | - | - | -
L-cysteine uptake via ABC system (periplasm) | ATP [cytosol] + H2O [cytosol] + L-Cysteine [periplasm] -> ADP [cytosol] + L-Cysteine [cytosol] + H+ [cytosol] + Phosphate [cytosol] | several | 3.6.3.21 | WP_088342590.1 and WP_088342591.1 and WP_088347734.1 | -
L-cysteine export via facilitated transport | L-Cysteine [cytosol] -> L-Cysteine [periplasm] | several | - | WP_088344954.1 or WP_088347163.1 or WP_088348390.1 | -
Glutathione export via ABC system (cytoplasm to periplasm) | ATP [cytosol] + Reduced glutathione [cytosol] + H2O [cytosol] -> ADP [cytosol] + H+ [cytosol] + Phosphate [cytosol] + Reduced glutathione [periplasm] | several | - | - | -
Reduced glutathione via ABC system (periplasm) | ATP [cytosol] + H2O [cytosol] + Reduced glutathione [periplasm] -> ADP [cytosol] + Reduced glutathione [cytosol] + H+ [cytosol] + Phosphate [cytosol] | several | - | (WP_088344483.1 and WP_088345922.1 and WP_088345926.1 and WP_088347113.1) or (WP_088344483.1 and WP_088345922.1 and WP_088347111.1 and WP_088347113.1) | -
L-lysine transport via ABC system (periplasm) | ATP [cytosol] + H2O [cytosol] + L-Lysine [periplasm] -> ADP [cytosol] + H+ [cytosol] + L-Lysine [cytosol] + Phosphate [cytosol] | several | 3.6.3.21 | (WP_088343346.1 and WP_088343383.1) or (WP_088342625.1 and WP_088343765.1 and WP_088345934.1 and WP_088346208.1) or (WP_088345934.1 and WP_088345936.1 and WP_088345938.1 and WP_088346254.1) | -
L-lysine transport out via proton antiport (cytoplasm to periplasm) | L-Lysine [cytosol] + H+ [periplasm] -> H+ [cytosol] + L-Lysine [periplasm] | several | - | WP_088343759.1 | -
Spermidine transport via ABC system (periplasm) | ATP [cytosol] + H2O [cytosol] + Spermidine [periplasm] -> ADP [cytosol] + H+ [cytosol] + Phosphate [cytosol] + Spermidine [cytosol] | several | 3.6.3.31 | WP_088346819.1 and WP_088346820.1 and WP_088346821.1 and WP_088346863.1 | -
Spermidine transport out via proton antiport (periplasm) | Spermidine [cytosol] + H+ [periplasm] -> H+ [cytosol] + Spermidine [periplasm] | several | - | - | -
L-threonine transport via ABC system (periplasm) | ATP [cytosol] + H2O [cytosol] + L-Threonine [periplasm] -> ADP [cytosol] + H+ [cytosol] + Phosphate [cytosol] + L-Threonine [cytosol] | several | - | WP_088342754.1 and WP_088342755.1 and WP_088342756.1 and WP_088342757.1 and WP_088348189.1 | -
L-threonine efflux transport via proton antiport (periplasm) | L-Threonine [cytosol] + H+ [periplasm] -> H+ [cytosol] + L-Threonine [periplasm] | several | - | WP_088344545.1 or WP_088345942.1 or WP_088347070.1 | -

Subsystem: Transport, Inner Membrane